AGORA2 Lactobacillus gasseri CECT 5714: Purine catabolism
Organism: Lactobacillus gasseri CECT 5714
6 reactions and 11 genes.
Reactions are grouped by the subsystem they have in other AGORA2 strains.

1. 5-Hydroxyisourate amidohydrolase
   5-Hydroxyisourate + H2O <=> 5-Hydroxy-2-oxo-4-ureido-2,5-dihydro-1H-imidazole-5-carboxylate + H+  (cytoplasm)
   Genes: WP_003647210.1 or A131_RS00155

2. Adenosine Deaminase, EC 3.5.4.4
   Adenosine + H2O + H+ => Inosine + Ammonium  (cytoplasm)
   Genes: WP_003652224.1 or A131_RS04635

3. adenosine hydrolase, EC 3.2.2.8
   Adenosine + H2O => Adenine + D-ribose  (cytoplasm)
   Genes: A131_RS02710 or A131_RS01490

4. Guanine Deaminase, EC 3.5.4.3
   Guanine + H2O + H+ => Ammonium + Xanthine  (cytoplasm)
   Genes: WP_003652224.1 or A131_RS04635

5. xanthine phosphoribosyltransferase, EC 2.4.2.22, 2.4.2.8
   5-Phospho-alpha-D-ribose 1-diphosphate + Xanthine => Diphosphate + Xanthosine 5-phosphate  (cytoplasm)
   Genes: A131_RS02670 or A131_RS06650 or WP_003647879.1 or A131_RS04050

6. 5-Nucleotidase (IMP), EC 3.1.3.5, 3.1.3.99
   H2O + IMP => Inosine + phosphate  (cytoplasm)
   Genes: A131_RS00260